Path2Models BMID000000140890: D-Glutamine and D-glutamate metabolism
Organism: Chlamydophila pneumoniae TW-183
6 reactions and 5 genes.
The model assigns no subsystems; reactions are grouped by the KEGG pathway of their KEGG reaction, so a group may be only a fragment of its pathway. Arrows are two-way because the pipeline did not curate directions.

reaction | equation | compartment | EC | gene rule | PMID
MNXR5205_i: UDP-N-acetylmuramoyl-L-alanine:D-glutamate ligase(ADP-forming) | H(+) + ADP + phosphate + UDP-N-acetylmuramoyl-L-alanyl-D-glutamate(4-) <-> UDP-N-acetylmuramoyl-L-alaninate(3-) + ATP + D-glutamate | intracellular | 6.3.2.9 | murD [CpB0933] or MetaCyc_GH4N_965_MONOMER | -
MNXR31606_i: glutamate racemase | L-glutamate <-> D-glutamate | intracellular | 5.1.1.3 | - | -
MNXR55986_i: UDP-N-acetylmuramate:L-alanine ligase (ADP-forming) | H(+) + UDP-N-acetylmuramoyl-L-alaninate(3-) + ADP + phosphate <-> ATP + L-alanine zwitterion + UDP-N-acetyl-alpha-D-muramate | intracellular | 6.3.2.8 | CPB_RS04685 [CpB0937] or MetaCyc_GH4N_969_MONOMER | -
MNXR32746_i: L-Glutamine amidohydrolase | H2O + L-glutamine zwitterion <-> NH4(+) + L-glutamate | intracellular | 1.4.1.13, 1.4.7.1, 3.5.1.2, 3.5.1.38, 4.3.3.6, 6.3.5.4, 6.3.5.5 | - | -
MNXR32818_i: L-glutamate:NAD+ oxidoreductase (deaminating) | H2O + NAD(+) + L-glutamate <-> H(+) + NADH(2-) + NH4(+) + 2-oxoglutarate | intracellular | 1.4.1.2, 1.4.1.3, 1.4.1.4 | CPB_RS03815 [CpB0768] | -
MNXR33333_i: L-Glutamate:NADP+ oxidoreductase (deaminating) | H2O + NADP(+) + L-glutamate <-> H(+) + NH4(+) + 2-oxoglutarate + NADPH | intracellular | 1.4.1.13, 1.4.1.2, 1.4.1.3, 1.4.1.4 | CPB_RS03815 [CpB0768] | -

Genes: CPB_RS04685, MetaCyc_GH4N_969_MONOMER, murD, MetaCyc_GH4N_965_MONOMER, CPB_RS03815